Acyl-CoA hydrolysis in Homo sapiens (part 2 of 2)
Subsystem of ecModel (SysBioChalmers/EnzymeConstrained_humanModels), a genome-scale metabolic model of Homo sapiens. It holds 242 reactions and 5 genes.

125. (No3) (HMR_0320No3)
   8.4175e-07 prot_Q86TX2 [extracellular] + pmet_HMR_0320 [cytosol] → cis-erucic acid [cytosol] + CoA [cytosol] + H+ [cytosol]
   Genes: ACOT1

126. (arm) (arm_HMR_0324)
   (11Z)-docosenoyl-CoA + H2O → pmet_HMR_0324  (cytosol)
   Genes: ACOT7 or ACOT2 or ACOT1

127. (No1) (HMR_0324No1)
   8.4175e-07 prot_O00154 [extracellular] + pmet_HMR_0324 [cytosol] → cis-cetoleic acid [cytosol] + CoA [cytosol] + H+ [cytosol]
   Genes: ACOT7

128. (No2) (HMR_0324No2)
   8.4175e-07 prot_P49753 [extracellular] + pmet_HMR_0324 [cytosol] → cis-cetoleic acid [cytosol] + CoA [cytosol] + H+ [cytosol]
   Genes: ACOT2

129. (No3) (HMR_0324No3)
   8.4175e-07 prot_Q86TX2 [extracellular] + pmet_HMR_0324 [cytosol] → cis-cetoleic acid [cytosol] + CoA [cytosol] + H+ [cytosol]
   Genes: ACOT1

130. (arm) (arm_HMR_0328)
   H2O + tricosanoyl-CoA → pmet_HMR_0328  (cytosol)
   Genes: ACOT7 or ACOT2 or ACOT1

131. (No1) (HMR_0328No1)
   8.4175e-07 prot_O00154 [extracellular] + pmet_HMR_0328 [cytosol] → CoA [cytosol] + H+ [cytosol] + tricosanoic acid [cytosol]
   Genes: ACOT7

132. (No2) (HMR_0328No2)
   8.4175e-07 prot_P49753 [extracellular] + pmet_HMR_0328 [cytosol] → CoA [cytosol] + H+ [cytosol] + tricosanoic acid [cytosol]
   Genes: ACOT2

133. (No3) (HMR_0328No3)
   8.4175e-07 prot_Q86TX2 [extracellular] + pmet_HMR_0328 [cytosol] → CoA [cytosol] + H+ [cytosol] + tricosanoic acid [cytosol]
   Genes: ACOT1

134. (arm) (arm_HMR_0332)
   H2O + tetracosanoyl-CoA → pmet_HMR_0332  (cytosol)
   Genes: ACOT7 or ACOT2 or ACOT1

135. (No1) (HMR_0332No1)
   8.4175e-07 prot_O00154 [extracellular] + pmet_HMR_0332 [cytosol] → CoA [cytosol] + H+ [cytosol] + lignocerate [cytosol]
   Genes: ACOT7

136. (No2) (HMR_0332No2)
   8.4175e-07 prot_P49753 [extracellular] + pmet_HMR_0332 [cytosol] → CoA [cytosol] + H+ [cytosol] + lignocerate [cytosol]
   Genes: ACOT2

137. (No3) (HMR_0332No3)
   8.4175e-07 prot_Q86TX2 [extracellular] + pmet_HMR_0332 [cytosol] → CoA [cytosol] + H+ [cytosol] + lignocerate [cytosol]
   Genes: ACOT1

138. (arm) (arm_HMR_0338)
   (15Z)-tetracosenoyl-CoA + H2O → pmet_HMR_0338  (cytosol)
   Genes: ACOT7 or ACOT2 or ACOT1

139. (No1) (HMR_0338No1)
   8.4175e-07 prot_O00154 [extracellular] + pmet_HMR_0338 [cytosol] → CoA [cytosol] + H+ [cytosol] + nervonic acid [cytosol]
   Genes: ACOT7

140. (No2) (HMR_0338No2)
   8.4175e-07 prot_P49753 [extracellular] + pmet_HMR_0338 [cytosol] → CoA [cytosol] + H+ [cytosol] + nervonic acid [cytosol]
   Genes: ACOT2

141. (No3) (HMR_0338No3)
   8.4175e-07 prot_Q86TX2 [extracellular] + pmet_HMR_0338 [cytosol] → CoA [cytosol] + H+ [cytosol] + nervonic acid [cytosol]
   Genes: ACOT1

142. (arm) (arm_HMR_0342)
   H2O + hexacosanoyl-CoA → pmet_HMR_0342  (cytosol)
   Genes: ACOT7 or ACOT2 or ACOT1

143. (No1) (HMR_0342No1)
   8.4175e-07 prot_O00154 [extracellular] + pmet_HMR_0342 [cytosol] → cerotic acid [cytosol] + CoA [cytosol] + H+ [cytosol]
   Genes: ACOT7

144. (No2) (HMR_0342No2)
   8.4175e-07 prot_P49753 [extracellular] + pmet_HMR_0342 [cytosol] → cerotic acid [cytosol] + CoA [cytosol] + H+ [cytosol]
   Genes: ACOT2

145. (No3) (HMR_0342No3)
   8.4175e-07 prot_Q86TX2 [extracellular] + pmet_HMR_0342 [cytosol] → cerotic acid [cytosol] + CoA [cytosol] + H+ [cytosol]
   Genes: ACOT1

146. (arm) (arm_HMR_0346)
   H2O + hexacosenoyl-CoA → pmet_HMR_0346  (cytosol)
   Genes: ACOT7 or ACOT2 or ACOT1

147. (No1) (HMR_0346No1)
   8.4175e-07 prot_O00154 [extracellular] + pmet_HMR_0346 [cytosol] → CoA [cytosol] + H+ [cytosol] + ximenic acid [cytosol]
   Genes: ACOT7

148. (No2) (HMR_0346No2)
   8.4175e-07 prot_P49753 [extracellular] + pmet_HMR_0346 [cytosol] → CoA [cytosol] + H+ [cytosol] + ximenic acid [cytosol]
   Genes: ACOT2

149. (No3) (HMR_0346No3)
   8.4175e-07 prot_Q86TX2 [extracellular] + pmet_HMR_0346 [cytosol] → CoA [cytosol] + H+ [cytosol] + ximenic acid [cytosol]
   Genes: ACOT1

150. (arm) (arm_HMR_0350)
   H2O + linolenoyl-CoA → pmet_HMR_0350  (cytosol)
   Genes: ACOT7 or ACOT2 or ACOT1

151. (No1) (HMR_0350No1)
   8.4175e-07 prot_O00154 [extracellular] + pmet_HMR_0350 [cytosol] → CoA [cytosol] + H+ [cytosol] + linolenate [cytosol]
   Genes: ACOT7

152. (No2) (HMR_0350No2)
   8.4175e-07 prot_P49753 [extracellular] + pmet_HMR_0350 [cytosol] → CoA [cytosol] + H+ [cytosol] + linolenate [cytosol]
   Genes: ACOT2

153. (No3) (HMR_0350No3)
   8.4175e-07 prot_Q86TX2 [extracellular] + pmet_HMR_0350 [cytosol] → CoA [cytosol] + H+ [cytosol] + linolenate [cytosol]
   Genes: ACOT1

154. (arm) (arm_HMR_0354)
   (6Z,9Z,12Z,15Z)-octadecatetraenoyl-CoA + H2O → pmet_HMR_0354  (cytosol)
   Genes: ACOT7 or ACOT2 or ACOT1

155. (No1) (HMR_0354No1)
   8.4175e-07 prot_O00154 [extracellular] + pmet_HMR_0354 [cytosol] → CoA [cytosol] + H+ [cytosol] + stearidonic acid [cytosol]
   Genes: ACOT7

156. (No2) (HMR_0354No2)
   8.4175e-07 prot_P49753 [extracellular] + pmet_HMR_0354 [cytosol] → CoA [cytosol] + H+ [cytosol] + stearidonic acid [cytosol]
   Genes: ACOT2

157. (No3) (HMR_0354No3)
   8.4175e-07 prot_Q86TX2 [extracellular] + pmet_HMR_0354 [cytosol] → CoA [cytosol] + H+ [cytosol] + stearidonic acid [cytosol]
   Genes: ACOT1

158. (arm) (arm_HMR_0358)
   (8Z,11Z,14Z,17Z)-eicosatetraenoyl-CoA + H2O → pmet_HMR_0358  (cytosol)
   Genes: ACOT7 or ACOT2 or ACOT1

159. (No1) (HMR_0358No1)
   8.4175e-07 prot_O00154 [extracellular] + pmet_HMR_0358 [cytosol] → CoA [cytosol] + H+ [cytosol] + omega-3-arachidonic acid [cytosol]
   Genes: ACOT7

160. (No2) (HMR_0358No2)
   8.4175e-07 prot_P49753 [extracellular] + pmet_HMR_0358 [cytosol] → CoA [cytosol] + H+ [cytosol] + omega-3-arachidonic acid [cytosol]
   Genes: ACOT2

161. (No3) (HMR_0358No3)
   8.4175e-07 prot_Q86TX2 [extracellular] + pmet_HMR_0358 [cytosol] → CoA [cytosol] + H+ [cytosol] + omega-3-arachidonic acid [cytosol]
   Genes: ACOT1

162. (arm) (arm_HMR_0362)
   (5Z,8Z,11Z,14Z,17Z)-eicosapentaenoyl-CoA + H2O → pmet_HMR_0362  (cytosol)
   Genes: ACOT7 or ACOT2 or ACOT1

163. (No1) (HMR_0362No1)
   8.4175e-07 prot_O00154 [extracellular] + pmet_HMR_0362 [cytosol] → CoA [cytosol] + EPA [cytosol] + H+ [cytosol]
   Genes: ACOT7

164. (No2) (HMR_0362No2)
   8.4175e-07 prot_P49753 [extracellular] + pmet_HMR_0362 [cytosol] → CoA [cytosol] + EPA [cytosol] + H+ [cytosol]
   Genes: ACOT2

165. (No3) (HMR_0362No3)
   8.4175e-07 prot_Q86TX2 [extracellular] + pmet_HMR_0362 [cytosol] → CoA [cytosol] + EPA [cytosol] + H+ [cytosol]
   Genes: ACOT1

166. (arm) (arm_HMR_0366)
   (7Z,10Z,13Z,16Z,19Z)-docosapentaenoyl-CoA + H2O → pmet_HMR_0366  (cytosol)
   Genes: ACOT7 or ACOT2 or ACOT1

167. (No1) (HMR_0366No1)
   8.4175e-07 prot_O00154 [extracellular] + pmet_HMR_0366 [cytosol] → CoA [cytosol] + DPA [cytosol] + H+ [cytosol]
   Genes: ACOT7

168. (No2) (HMR_0366No2)
   8.4175e-07 prot_P49753 [extracellular] + pmet_HMR_0366 [cytosol] → CoA [cytosol] + DPA [cytosol] + H+ [cytosol]
   Genes: ACOT2

169. (No3) (HMR_0366No3)
   8.4175e-07 prot_Q86TX2 [extracellular] + pmet_HMR_0366 [cytosol] → CoA [cytosol] + DPA [cytosol] + H+ [cytosol]
   Genes: ACOT1

170. (arm) (arm_HMR_0370)
   (9Z,12Z,15Z,18Z,21Z)-tetracosapentaenoyl-CoA + H2O → pmet_HMR_0370  (cytosol)
   Genes: ACOT7 or ACOT2 or ACOT1

171. (No1) (HMR_0370No1)
   8.4175e-07 prot_O00154 [extracellular] + pmet_HMR_0370 [cytosol] → (9Z,12Z,15Z,18Z,21Z)-TPA [cytosol] + CoA [cytosol] + H+ [cytosol]
   Genes: ACOT7

172. (No2) (HMR_0370No2)
   8.4175e-07 prot_P49753 [extracellular] + pmet_HMR_0370 [cytosol] → (9Z,12Z,15Z,18Z,21Z)-TPA [cytosol] + CoA [cytosol] + H+ [cytosol]
   Genes: ACOT2

173. (No3) (HMR_0370No3)
   8.4175e-07 prot_Q86TX2 [extracellular] + pmet_HMR_0370 [cytosol] → (9Z,12Z,15Z,18Z,21Z)-TPA [cytosol] + CoA [cytosol] + H+ [cytosol]
   Genes: ACOT1

174. (arm) (arm_HMR_0374)
   (6Z,9Z,12Z,15Z,18Z,21Z)-tetracosahexaenoyl-CoA + H2O → pmet_HMR_0374  (cytosol)
   Genes: ACOT7 or ACOT2 or ACOT1

175. (No1) (HMR_0374No1)
   8.4175e-07 prot_O00154 [extracellular] + pmet_HMR_0374 [cytosol] → (6Z,9Z,12Z,15Z,18Z,21Z)-THA [cytosol] + CoA [cytosol] + H+ [cytosol]
   Genes: ACOT7

176. (No2) (HMR_0374No2)
   8.4175e-07 prot_P49753 [extracellular] + pmet_HMR_0374 [cytosol] → (6Z,9Z,12Z,15Z,18Z,21Z)-THA [cytosol] + CoA [cytosol] + H+ [cytosol]
   Genes: ACOT2

177. (No3) (HMR_0374No3)
   8.4175e-07 prot_Q86TX2 [extracellular] + pmet_HMR_0374 [cytosol] → (6Z,9Z,12Z,15Z,18Z,21Z)-THA [cytosol] + CoA [cytosol] + H+ [cytosol]
   Genes: ACOT1

178. (arm) (arm_HMR_0378)
   (4Z,7Z,10Z,13Z,16Z,19Z)-docosahexaenoyl-CoA + H2O → pmet_HMR_0378  (cytosol)
   Genes: ACOT7 or ACOT2 or ACOT1

179. (No1) (HMR_0378No1)
   8.4175e-07 prot_O00154 [extracellular] + pmet_HMR_0378 [cytosol] → CoA [cytosol] + DHA [cytosol] + H+ [cytosol]
   Genes: ACOT7

180. (No2) (HMR_0378No2)
   8.4175e-07 prot_P49753 [extracellular] + pmet_HMR_0378 [cytosol] → CoA [cytosol] + DHA [cytosol] + H+ [cytosol]
   Genes: ACOT2

181. (No3) (HMR_0378No3)
   8.4175e-07 prot_Q86TX2 [extracellular] + pmet_HMR_0378 [cytosol] → CoA [cytosol] + DHA [cytosol] + H+ [cytosol]
   Genes: ACOT1

182. (arm) (arm_HMR_0382)
   (11Z,14Z,17Z)-eicosatrienoyl-CoA + H2O → pmet_HMR_0382  (cytosol)
   Genes: ACOT7 or ACOT2 or ACOT1

183. (No1) (HMR_0382No1)
   8.4175e-07 prot_O00154 [extracellular] + pmet_HMR_0382 [cytosol] → (11Z,14Z,17Z)-eicosatrienoic acid [cytosol] + CoA [cytosol] + H+ [cytosol]
   Genes: ACOT7

184. (No2) (HMR_0382No2)
   8.4175e-07 prot_P49753 [extracellular] + pmet_HMR_0382 [cytosol] → (11Z,14Z,17Z)-eicosatrienoic acid [cytosol] + CoA [cytosol] + H+ [cytosol]
   Genes: ACOT2

185. (No3) (HMR_0382No3)
   8.4175e-07 prot_Q86TX2 [extracellular] + pmet_HMR_0382 [cytosol] → (11Z,14Z,17Z)-eicosatrienoic acid [cytosol] + CoA [cytosol] + H+ [cytosol]
   Genes: ACOT1

186. (arm) (arm_HMR_0386)
   13,16,19-docosatrienoyl-CoA + H2O → pmet_HMR_0386  (cytosol)
   Genes: ACOT7 or ACOT2 or ACOT1

187. (No1) (HMR_0386No1)
   8.4175e-07 prot_O00154 [extracellular] + pmet_HMR_0386 [cytosol] → 13,16,19-docosatrienoic acid [cytosol] + CoA [cytosol] + H+ [cytosol]
   Genes: ACOT7

188. (No2) (HMR_0386No2)
   8.4175e-07 prot_P49753 [extracellular] + pmet_HMR_0386 [cytosol] → 13,16,19-docosatrienoic acid [cytosol] + CoA [cytosol] + H+ [cytosol]
   Genes: ACOT2

189. (No3) (HMR_0386No3)
   8.4175e-07 prot_Q86TX2 [extracellular] + pmet_HMR_0386 [cytosol] → 13,16,19-docosatrienoic acid [cytosol] + CoA [cytosol] + H+ [cytosol]
   Genes: ACOT1

190. (arm) (arm_HMR_0390)
   10,13,16,19-docosatetraenoyl-CoA + H2O → pmet_HMR_0390  (cytosol)
   Genes: ACOT7 or ACOT2 or ACOT1

191. (No1) (HMR_0390No1)
   8.4175e-07 prot_O00154 [extracellular] + pmet_HMR_0390 [cytosol] → 10,13,16,19-docosatetraenoic acid [cytosol] + CoA [cytosol] + H+ [cytosol]
   Genes: ACOT7

192. (No2) (HMR_0390No2)
   8.4175e-07 prot_P49753 [extracellular] + pmet_HMR_0390 [cytosol] → 10,13,16,19-docosatetraenoic acid [cytosol] + CoA [cytosol] + H+ [cytosol]
   Genes: ACOT2

193. (No3) (HMR_0390No3)
   8.4175e-07 prot_Q86TX2 [extracellular] + pmet_HMR_0390 [cytosol] → 10,13,16,19-docosatetraenoic acid [cytosol] + CoA [cytosol] + H+ [cytosol]
   Genes: ACOT1

194. (arm) (arm_HMR_0394)
   12,15,18,21-tetracosatetraenoyl-CoA + H2O → pmet_HMR_0394  (cytosol)
   Genes: ACOT7 or ACOT2 or ACOT1

195. (No1) (HMR_0394No1)
   8.4175e-07 prot_O00154 [extracellular] + pmet_HMR_0394 [cytosol] → 12,15,18,21-tetracosatetraenoic acid [cytosol] + CoA [cytosol] + H+ [cytosol]
   Genes: ACOT7

196. (No2) (HMR_0394No2)
   8.4175e-07 prot_P49753 [extracellular] + pmet_HMR_0394 [cytosol] → 12,15,18,21-tetracosatetraenoic acid [cytosol] + CoA [cytosol] + H+ [cytosol]
   Genes: ACOT2

197. (No3) (HMR_0394No3)
   8.4175e-07 prot_Q86TX2 [extracellular] + pmet_HMR_0394 [cytosol] → 12,15,18,21-tetracosatetraenoic acid [cytosol] + CoA [cytosol] + H+ [cytosol]
   Genes: ACOT1

198. (arm) (arm_HMR_0398)
   H2O + linoleoyl-CoA → pmet_HMR_0398  (cytosol)
   Genes: ACOT7 or ACOT2 or ACOT1

199. (No1) (HMR_0398No1)
   8.4175e-07 prot_O00154 [extracellular] + pmet_HMR_0398 [cytosol] → CoA [cytosol] + H+ [cytosol] + linoleate [cytosol]
   Genes: ACOT7

200. (No2) (HMR_0398No2)
   8.4175e-07 prot_P49753 [extracellular] + pmet_HMR_0398 [cytosol] → CoA [cytosol] + H+ [cytosol] + linoleate [cytosol]
   Genes: ACOT2

201. (No3) (HMR_0398No3)
   8.4175e-07 prot_Q86TX2 [extracellular] + pmet_HMR_0398 [cytosol] → CoA [cytosol] + H+ [cytosol] + linoleate [cytosol]
   Genes: ACOT1

202. (arm) (arm_HMR_0402)
   gamma-linolenoyl-CoA + H2O → pmet_HMR_0402  (cytosol)
   Genes: ACOT7 or ACOT2 or ACOT1

203. (No1) (HMR_0402No1)
   8.4175e-07 prot_O00154 [extracellular] + pmet_HMR_0402 [cytosol] → CoA [cytosol] + gamma-linolenate [cytosol] + H+ [cytosol]
   Genes: ACOT7

204. (No2) (HMR_0402No2)
   8.4175e-07 prot_P49753 [extracellular] + pmet_HMR_0402 [cytosol] → CoA [cytosol] + gamma-linolenate [cytosol] + H+ [cytosol]
   Genes: ACOT2

205. (No3) (HMR_0402No3)
   8.4175e-07 prot_Q86TX2 [extracellular] + pmet_HMR_0402 [cytosol] → CoA [cytosol] + gamma-linolenate [cytosol] + H+ [cytosol]
   Genes: ACOT1

206. (arm) (arm_HMR_0406)
   dihomo-gamma-linolenoyl-CoA + H2O → pmet_HMR_0406  (cytosol)
   Genes: ACOT7 or ACOT2 or ACOT1

207. (No1) (HMR_0406No1)
   8.4175e-07 prot_O00154 [extracellular] + pmet_HMR_0406 [cytosol] → CoA [cytosol] + dihomo-gamma-linolenate [cytosol] + H+ [cytosol]
   Genes: ACOT7

208. (No2) (HMR_0406No2)
   8.4175e-07 prot_P49753 [extracellular] + pmet_HMR_0406 [cytosol] → CoA [cytosol] + dihomo-gamma-linolenate [cytosol] + H+ [cytosol]
   Genes: ACOT2

209. (No3) (HMR_0406No3)
   8.4175e-07 prot_Q86TX2 [extracellular] + pmet_HMR_0406 [cytosol] → CoA [cytosol] + dihomo-gamma-linolenate [cytosol] + H+ [cytosol]
   Genes: ACOT1

210. (arm) (arm_HMR_0410)
   arachidonyl-CoA + H2O → pmet_HMR_0410  (cytosol)
   Genes: ACOT7 or ACOT2 or ACOT1

211. (No1) (HMR_0410No1)
   8.4175e-07 prot_O00154 [extracellular] + pmet_HMR_0410 [cytosol] → arachidonate [cytosol] + CoA [cytosol] + H+ [cytosol]
   Genes: ACOT7

212. (No2) (HMR_0410No2)
   8.4175e-07 prot_P49753 [extracellular] + pmet_HMR_0410 [cytosol] → arachidonate [cytosol] + CoA [cytosol] + H+ [cytosol]
   Genes: ACOT2

213. (No3) (HMR_0410No3)
   8.4175e-07 prot_Q86TX2 [extracellular] + pmet_HMR_0410 [cytosol] → arachidonate [cytosol] + CoA [cytosol] + H+ [cytosol]
   Genes: ACOT1

214. (arm) (arm_HMR_0414)
   (7Z,10Z,13Z,16Z)-docosatetraenoyl-CoA + H2O → pmet_HMR_0414  (cytosol)
   Genes: ACOT7 or ACOT2 or ACOT1

215. (No1) (HMR_0414No1)
   8.4175e-07 prot_O00154 [extracellular] + pmet_HMR_0414 [cytosol] → adrenic acid [cytosol] + CoA [cytosol] + H+ [cytosol]
   Genes: ACOT7

216. (No2) (HMR_0414No2)
   8.4175e-07 prot_P49753 [extracellular] + pmet_HMR_0414 [cytosol] → adrenic acid [cytosol] + CoA [cytosol] + H+ [cytosol]
   Genes: ACOT2

217. (No3) (HMR_0414No3)
   8.4175e-07 prot_Q86TX2 [extracellular] + pmet_HMR_0414 [cytosol] → adrenic acid [cytosol] + CoA [cytosol] + H+ [cytosol]
   Genes: ACOT1

218. (arm) (arm_HMR_0418)
   (9Z,12Z,15Z,18Z)-tetracosatetraenoyl-CoA + H2O → pmet_HMR_0418  (cytosol)
   Genes: ACOT7 or ACOT2 or ACOT1

219. (No1) (HMR_0418No1)
   8.4175e-07 prot_O00154 [extracellular] + pmet_HMR_0418 [cytosol] → (9Z,12Z,15Z,18Z)-TTA [cytosol] + CoA [cytosol] + H+ [cytosol]
   Genes: ACOT7

220. (No2) (HMR_0418No2)
   8.4175e-07 prot_P49753 [extracellular] + pmet_HMR_0418 [cytosol] → (9Z,12Z,15Z,18Z)-TTA [cytosol] + CoA [cytosol] + H+ [cytosol]
   Genes: ACOT2

221. (No3) (HMR_0418No3)
   8.4175e-07 prot_Q86TX2 [extracellular] + pmet_HMR_0418 [cytosol] → (9Z,12Z,15Z,18Z)-TTA [cytosol] + CoA [cytosol] + H+ [cytosol]
   Genes: ACOT1

222. (arm) (arm_HMR_0422)
   (6Z,9Z,12Z,15Z,18Z)-tetracosapentaenoyl-CoA + H2O → pmet_HMR_0422  (cytosol)
   Genes: ACOT7 or ACOT2 or ACOT1

223. (No1) (HMR_0422No1)
   8.4175e-07 prot_O00154 [extracellular] + pmet_HMR_0422 [cytosol] → (6Z,9Z,12Z,15Z,18Z)-TPA [cytosol] + CoA [cytosol] + H+ [cytosol]
   Genes: ACOT7

224. (No2) (HMR_0422No2)
   8.4175e-07 prot_P49753 [extracellular] + pmet_HMR_0422 [cytosol] → (6Z,9Z,12Z,15Z,18Z)-TPA [cytosol] + CoA [cytosol] + H+ [cytosol]
   Genes: ACOT2

225. (No3) (HMR_0422No3)
   8.4175e-07 prot_Q86TX2 [extracellular] + pmet_HMR_0422 [cytosol] → (6Z,9Z,12Z,15Z,18Z)-TPA [cytosol] + CoA [cytosol] + H+ [cytosol]
   Genes: ACOT1

226. (arm) (arm_HMR_0426)
   (4Z,7Z,10Z,13Z,16Z)-docosapentaenoyl-CoA + H2O → pmet_HMR_0426  (cytosol)
   Genes: ACOT7 or ACOT2 or ACOT1

227. (No1) (HMR_0426No1)
   8.4175e-07 prot_O00154 [extracellular] + pmet_HMR_0426 [cytosol] → (4Z,7Z,10Z,13Z,16Z)-DPA [cytosol] + CoA [cytosol] + H+ [cytosol]
   Genes: ACOT7

228. (No2) (HMR_0426No2)
   8.4175e-07 prot_P49753 [extracellular] + pmet_HMR_0426 [cytosol] → (4Z,7Z,10Z,13Z,16Z)-DPA [cytosol] + CoA [cytosol] + H+ [cytosol]
   Genes: ACOT2

229. (No3) (HMR_0426No3)
   8.4175e-07 prot_Q86TX2 [extracellular] + pmet_HMR_0426 [cytosol] → (4Z,7Z,10Z,13Z,16Z)-DPA [cytosol] + CoA [cytosol] + H+ [cytosol]
   Genes: ACOT1

230. (arm) (arm_HMR_0430)
   (11Z,14Z)-eicosadienoyl-CoA + H2O → pmet_HMR_0430  (cytosol)
   Genes: ACOT7 or ACOT2 or ACOT1

231. (No1) (HMR_0430No1)
   8.4175e-07 prot_O00154 [extracellular] + pmet_HMR_0430 [cytosol] → (11Z,14Z)-eicosadienoic acid [cytosol] + CoA [cytosol] + H+ [cytosol]
   Genes: ACOT7

232. (No2) (HMR_0430No2)
   8.4175e-07 prot_P49753 [extracellular] + pmet_HMR_0430 [cytosol] → (11Z,14Z)-eicosadienoic acid [cytosol] + CoA [cytosol] + H+ [cytosol]
   Genes: ACOT2

233. (No3) (HMR_0430No3)
   8.4175e-07 prot_Q86TX2 [extracellular] + pmet_HMR_0430 [cytosol] → (11Z,14Z)-eicosadienoic acid [cytosol] + CoA [cytosol] + H+ [cytosol]
   Genes: ACOT1

234. (arm) (arm_HMR_0434)
   (13Z,16Z)-docosadienoyl-CoA + H2O → pmet_HMR_0434  (cytosol)
   Genes: ACOT7 or ACOT2 or ACOT1

235. (No1) (HMR_0434No1)
   8.4175e-07 prot_O00154 [extracellular] + pmet_HMR_0434 [cytosol] → (13Z,16Z)-docosadienoic acid [cytosol] + CoA [cytosol] + H+ [cytosol]
   Genes: ACOT7

236. (No2) (HMR_0434No2)
   8.4175e-07 prot_P49753 [extracellular] + pmet_HMR_0434 [cytosol] → (13Z,16Z)-docosadienoic acid [cytosol] + CoA [cytosol] + H+ [cytosol]
   Genes: ACOT2

237. (No3) (HMR_0434No3)
   8.4175e-07 prot_Q86TX2 [extracellular] + pmet_HMR_0434 [cytosol] → (13Z,16Z)-docosadienoic acid [cytosol] + CoA [cytosol] + H+ [cytosol]
   Genes: ACOT1

238. (arm) (arm_HMR_0438)
   10,13,16-docosatrienoyl-CoA + H2O → pmet_HMR_0438  (cytosol)
   Genes: ACOT7 or ACOT2 or ACOT1

239. (No1) (HMR_0438No1)
   8.4175e-07 prot_O00154 [extracellular] + pmet_HMR_0438 [cytosol] → 10,13,16-docosatriynoic acid [cytosol] + CoA [cytosol] + H+ [cytosol]
   Genes: ACOT7

240. (No2) (HMR_0438No2)
   8.4175e-07 prot_P49753 [extracellular] + pmet_HMR_0438 [cytosol] → 10,13,16-docosatriynoic acid [cytosol] + CoA [cytosol] + H+ [cytosol]
   Genes: ACOT2

241. (No3) (HMR_0438No3)
   8.4175e-07 prot_Q86TX2 [extracellular] + pmet_HMR_0438 [cytosol] → 10,13,16-docosatriynoic acid [cytosol] + CoA [cytosol] + H+ [cytosol]
   Genes: ACOT1

242. (No1) (HMR_3475No1)
   acetyl-CoA [peroxisome] + H2O [peroxisome] + 0.005144 prot_O14734 [extracellular] → acetate [peroxisome] + CoA [peroxisome] + H+ [peroxisome]
   Genes: ACOT8